Path2Models BMID000000142504: Fatty acid biosynthesis
Organism: Enterococcus faecalis str. Symbioflor 1
42 reactions and 15 genes.
The model assigns no subsystems; reactions are grouped by the KEGG pathway of their KEGG reaction, so a group may be only a fragment of its pathway. Arrows are two-way because the pipeline did not curate directions.

1. Hexadecanoyl-[acyl-carrier protein]:malonyl-CoA C-acyltransferase(decarboxylating, oxoacyl- and enoyl-reducing) (MNXR1835_i), EC 1.3.1.9, 2.3.1.86
   H(+) + NADH(2-) + trans-Hexadec-2-enoyl-[acp] ⇌ NAD(+) + palmitoyl-[acyl-carrier protein]  (intracellular)
   Genes: EFS1_2292 or EFS1_0222

2. R07762 (MNXR36453_i), EC 2.3.1.179, 2.3.1.199, 2.3.1.41
   CO(2) + 3-Oxostearoyl-[acp] + holo-[acyl-carrier protein] ⇌ carboxyacetyl-[acyl-carrier protein] + palmitoyl-[acyl-carrier protein]  (intracellular)
   Genes: EFS1_0223 or EFS1_2289

3. Hexadecanoyl-[acyl-carrier protein:malonyl-CoA C-acyltransferase(decarboxylating, oxoacyl- and enoyl-reducing and thioester-hydrolysing) (MNXR1836_i), EC 1.3.1.10, 2.3.1.85
   H(+) + trans-Hexadec-2-enoyl-[acp] + NADPH ⇌ NADP(+) + palmitoyl-[acyl-carrier protein]  (intracellular)
   Genes: EFS1_0222 or EFS1_2292

4. R07763 (MNXR192_i), EC 1.1.1.100
   H(+) + 3-Oxostearoyl-[acp] + NADPH ⇌ 3-Hydroxyoctadecanoyl-[acp] + NADP(+)  (intracellular)
   Genes: EFS1_1423 or EFS1_1583 or EFS1_2290

5. R07764 (MNXR148_i), EC 4.2.1.134
   H2O + (2E)-Octadecenoyl-[acp] ⇌ 3-Hydroxyoctadecanoyl-[acp]  (intracellular)
   Genes: EFS1_0224 or EFS1_2287

6. (3R)-3-Hydroxypalmitoyl-[acyl-carrier-protein]:NADP+ oxidoreductase (MNXR190_i), EC 1.1.1.100, 2.3.1.85, 2.3.1.86
   H(+) + 3-oxopalmitoyl-[acyl-carrier protein] + NADPH ⇌ (3R)-3-Hydroxypalmitoyl-[acyl-carrier protein] + NADP(+)  (intracellular)
   Genes: EFS1_1423 or EFS1_1583 or EFS1_2290

7. (3R)-3-Hydroxypalmitoyl-[acyl-carrier-protein] hydro-lyase (MNXR146_i), EC 2.3.1.85, 2.3.1.86, 4.2.1.59, 4.2.1.61
   H2O + trans-Hexadec-2-enoyl-[acp] ⇌ (3R)-3-Hydroxypalmitoyl-[acyl-carrier protein]  (intracellular)
   Genes: EFS1_0224 or EFS1_2287

8. (3R)-3-Hydroxytetradecanoyl-[acyl-carrier-protein]:NADP+ oxidoreductase (MNXR188_i), EC 1.1.1.100, 2.3.1.85, 2.3.1.86
   H(+) + 3-Oxotetradecanoyl-[acp] + NADPH ⇌ (3R)-3-Hydroxytetradecanoyl-[acyl-carrier protein] + NADP(+)  (intracellular)
   Genes: EFS1_1423 or EFS1_1583 or EFS1_2290

9. (3R)-3-Hydroxypalmitoyl-[acyl-carrier-protein] hydro-lyase (MNXR144_i), EC 2.3.1.85, 2.3.1.86, 4.2.1.59, 4.2.1.61
   H2O + trans-Tetradec-2-enoyl-[acp] ⇌ (3R)-3-Hydroxytetradecanoyl-[acyl-carrier protein]  (intracellular)
   Genes: EFS1_0224 or EFS1_2287

10. (3R)-3-Hydroxydodecanoyl-[acyl-carrier-protein]:NADP+ oxidoreductase (MNXR186_i), EC 1.1.1.100, 2.3.1.85, 2.3.1.86
   H(+) + 3-Oxododecanoyl-[acp] + NADPH ⇌ (R)-3-Hydroxydodecanoyl-[acp] + NADP(+)  (intracellular)
   Genes: EFS1_1423 or EFS1_1583 or EFS1_2290

11. (3R)-3-Hydroxybutanoyl-[acyl-carrier-protein] hydro-lyase (MNXR142_i), EC 2.3.1.85, 2.3.1.86, 4.2.1.58, 4.2.1.59, 4.2.1.60, 4.2.1.61
   H2O + trans-Dodec-2-enoyl-[acp] ⇌ (R)-3-Hydroxydodecanoyl-[acp]  (intracellular)
   Genes: EFS1_0224 or EFS1_2287

12. (3R)-3-Hydroxydecanoyl-[acyl-carrier-protein]:NADP+ oxidoreductase (MNXR185_i), EC 1.1.1.100, 2.3.1.85, 2.3.1.86
   H(+) + 3-Oxodecanoyl-[acp] + NADPH ⇌ (3R)-3-Hydroxydecanoyl-[acyl-carrier protein] + NADP(+)  (intracellular)
   Genes: EFS1_1423 or EFS1_1583 or EFS1_2290

13. (3R)-3-Hydroxybutanoyl-[acyl-carrier-protein] hydro-lyase (MNXR141_i), EC 2.3.1.85, 2.3.1.86, 4.2.1.58, 4.2.1.59, 4.2.1.60, 4.2.1.61
   H2O + trans-Dec-2-enoyl-[acp] ⇌ (3R)-3-Hydroxydecanoyl-[acyl-carrier protein]  (intracellular)
   Genes: EFS1_0224 or EFS1_2287

14. (3R)-3-Hydroxyoctanoyl-[acyl-carrier-protein]:NADP+ oxidoreductase (MNXR196_i), EC 1.1.1.100, 2.3.1.85, 2.3.1.86
   H(+) + 3-Oxooctanoyl-[acp] + NADPH ⇌ (3R)-3-Hydroxyoctanoyl-[acyl-carrier protein] + NADP(+)  (intracellular)
   Genes: EFS1_1423 or EFS1_1583 or EFS1_2290

15. (3R)-3-Hydroxybutanoyl-[acyl-carrier-protein] hydro-lyase (MNXR152_i), EC 2.3.1.85, 2.3.1.86, 4.2.1.58, 4.2.1.59, 4.2.1.61
   H2O + trans-Oct-2-enoyl-[acp] ⇌ (3R)-3-Hydroxyoctanoyl-[acyl-carrier protein]  (intracellular)
   Genes: EFS1_0224 or EFS1_2287

16. (3R)-3-Hydroxyhexanoyl-[acyl-carrier-protein]:NADP+ oxidoreductase (MNXR195_i), EC 1.1.1.100, 2.3.1.85, 2.3.1.86
   H(+) + 3-Oxohexanoyl-[acp] + NADPH ⇌ (R)-3-Hydroxyhexanoyl-[acp] + NADP(+)  (intracellular)
   Genes: EFS1_1423 or EFS1_1583 or EFS1_2290

17. (3R)-3-Hydroxybutanoyl-[acyl-carrier-protein] hydro-lyase (MNXR151_i), EC 2.3.1.85, 2.3.1.86, 4.2.1.58, 4.2.1.59
   H2O + trans-Hex-2-enoyl-[acp] ⇌ (R)-3-Hydroxyhexanoyl-[acp]  (intracellular)
   Genes: EFS1_0224 or EFS1_2287

18. (3R)-3-Hydroxybutanoyl-[acyl-carrier protein]:NADP+ oxidoreductase (MNXR15709_i), EC 1.1.1.100, 2.3.1.85, 2.3.1.86
   H(+) + acetoacetyl-[acyl-carrier protein] + NADPH ⇌ NADP(+) + (3R)-3-Hydroxybutanoyl-[acyl-carrier protein]  (intracellular)
   Genes: EFS1_1423 or EFS1_1583 or EFS1_2290

19. (3R)-3-Hydroxybutanoyl-[acyl-carrier-protein] hydro-lyase (MNXR7646_i), EC 4.2.1.58, 4.2.1.59
   H2O + But-2-enoyl-[acyl-carrier protein] ⇌ (3R)-3-Hydroxybutanoyl-[acyl-carrier protein]  (intracellular)
   Genes: EFS1_0224 or EFS1_2287

20. Tetradecanoyl-[acyl-carrier protein]:malonyl-CoA C-acyltransferase(decarboxylating, oxoacyl- and enoyl-reducing and thioester-hydrolysing) (MNXR1832_i), EC 1.3.1.10, 2.3.1.85
   H(+) + trans-Tetradec-2-enoyl-[acp] + NADPH ⇌ NADP(+) + myristoyl-[acyl-carrier protein]  (intracellular)
   Genes: EFS1_0222 or EFS1_2292

21. Tetradecanoyl-[acyl-carrier protein]:malonyl-CoA C-acyltransferase(decarboxylating, oxoacyl- and enoyl-reducing) (MNXR1831_i), EC 1.3.1.9, 2.3.1.86
   H(+) + NADH(2-) + trans-Tetradec-2-enoyl-[acp] ⇌ myristoyl-[acyl-carrier protein] + NAD(+)  (intracellular)
   Genes: EFS1_2292 or EFS1_0222

22. Tetradecanoyl-[acyl-carrier protein]:malonyl-[acyl-carrier-protein] C-acyltransferase (decarboxylating) (MNXR36129_i), EC 2.3.1.179, 2.3.1.180, 2.3.1.41, 2.3.1.85, 2.3.1.86
   CO(2) + 3-oxopalmitoyl-[acyl-carrier protein] + holo-[acyl-carrier protein] ⇌ carboxyacetyl-[acyl-carrier protein] + myristoyl-[acyl-carrier protein]  (intracellular)
   Genes: EFS1_0223 or EFS1_2289

23. Acyl-[acyl-carrier-protein]:malonyl-[acyl-carrier-protein] C-acyltransferase (decarboxylating) (MNXR36022_i), EC 2.3.1.179, 2.3.1.180, 2.3.1.41, 2.3.1.85, 2.3.1.86
   acetyl-[acyl-carrier protein] + carboxyacetyl-[acyl-carrier protein] ⇌ acetoacetyl-[acyl-carrier protein] + CO(2) + holo-[acyl-carrier protein]  (intracellular)
   Genes: EFS1_2294 or EFS1_0223 or EFS1_2289

24. acetyl-CoA:[acyl-carrier-protein] S-acetyltransferase (MNXR35617_i), EC 2.3.1.179, 2.3.1.180, 2.3.1.38, 2.3.1.41, 2.3.1.85, 2.3.1.86
   CoA + acetyl-[acyl-carrier protein] ⇌ acetyl-CoA(4-) + holo-[acyl-carrier protein]  (intracellular)
   Genes: EFS1_2294

25. dodecanoyl-[acyl-carrier-protein]:malonyl-[acyl-carrier-protein] C-acyltransferase (decarboxylating) (MNXR54913_i), EC 2.3.1.179, 2.3.1.180, 2.3.1.41, 2.3.1.85, 2.3.1.86
   CO(2) + 3-Oxotetradecanoyl-[acp] + holo-[acyl-carrier protein] ⇌ carboxyacetyl-[acyl-carrier protein] + a dodecanoyl-[acp]  (intracellular)
   Genes: EFS1_0223 or EFS1_2289

26. Dodecanoyl-[acyl-carrier protein]:malonyl-CoA C-acyltransferase(decarboxylating, oxoacyl- and enoyl-reducing) (MNXR55308_i), EC 1.3.1.9, 2.3.1.86
   H(+) + NADH(2-) + trans-Dodec-2-enoyl-[acp] ⇌ a dodecanoyl-[acp] + NAD(+)  (intracellular)
   Genes: EFS1_2292 or EFS1_0222

27. Dodecanoyl-[acyl-carrier protein]: malonyl-CoA C-acyltransferase(decarboxylating, oxoacyl- and enoyl-reducing and thioester-hydrolysing) (MNXR55309_i), EC 1.3.1.10, 2.3.1.85
   H(+) + trans-Dodec-2-enoyl-[acp] + NADPH ⇌ NADP(+) + a dodecanoyl-[acp]  (intracellular)
   Genes: EFS1_0222 or EFS1_2292

28. Decanoyl-[acyl-carrier protein]:malonyl-CoA C-acyltransferase(decarboxylating, oxoacyl- and enoyl-reducing and thioester-hydrolysing) (MNXR1826_i), EC 1.3.1.10, 2.3.1.85
   H(+) + trans-Dec-2-enoyl-[acp] + NADPH ⇌ decanoyl-[acyl-carrier protein] + NADP(+)  (intracellular)
   Genes: EFS1_0222 or EFS1_2292

29. Decanoyl-[acyl-carrier protein]:malonyl-CoA C-acyltransferase(decarboxylating, oxoacyl- and enoyl-reducing) (MNXR1825_i), EC 1.3.1.9, 2.3.1.86
   H(+) + NADH(2-) + trans-Dec-2-enoyl-[acp] ⇌ decanoyl-[acyl-carrier protein] + NAD(+)  (intracellular)
   Genes: EFS1_2292 or EFS1_0222

30. Decanoyl-[acyl-carrier protein]:malonyl-[acyl-carrier-protein] C-acyltransferase (decarboxylating) (MNXR36128_i), EC 2.3.1.179, 2.3.1.180, 2.3.1.41, 2.3.1.85, 2.3.1.86
   CO(2) + 3-Oxododecanoyl-[acp] + holo-[acyl-carrier protein] ⇌ decanoyl-[acyl-carrier protein] + carboxyacetyl-[acyl-carrier protein]  (intracellular)
   Genes: EFS1_0223 or EFS1_2289

31. Octanoyl-[acyl-carrier protein]:malonyl-[acyl-carrier-protein] C-acyltransferase (decarboxylating) (MNXR36127_i), EC 2.3.1.179, 2.3.1.180, 2.3.1.41, 2.3.1.85, 2.3.1.86
   CO(2) + 3-Oxodecanoyl-[acp] + holo-[acyl-carrier protein] ⇌ carboxyacetyl-[acyl-carrier protein] + octanoyl-[acyl-carrier protein]  (intracellular)
   Genes: EFS1_0223 or EFS1_2289

32. hexanoyl-[acyl-carrier protein]:malonyl-[acyl-carrier-protein] C-acyltransferase (decarboxylating) (MNXR36126_i), EC 2.3.1.179, 2.3.1.180, 2.3.1.41, 2.3.1.85, 2.3.1.86
   CO(2) + 3-Oxooctanoyl-[acp] + holo-[acyl-carrier protein] ⇌ carboxyacetyl-[acyl-carrier protein] + Hexanoyl-[acp]  (intracellular)
   Genes: EFS1_0223 or EFS1_2289

33. Hexanoyl-[acyl-carrier protein]:malonyl-CoA C-acyltransferase(decarboxylating, oxoacyl- and enoyl-reducing) (MNXR1845_i), EC 1.3.1.9, 2.3.1.86
   H(+) + NADH(2-) + trans-Hex-2-enoyl-[acp] ⇌ Hexanoyl-[acp] + NAD(+)  (intracellular)
   Genes: EFS1_2292 or EFS1_0222

34. Hexanoyl-[acyl-carrier protein]:oxoacyl- and enoyl-reducing and thioester-hydrolysing) (MNXR1846_i), EC 1.3.1.10, 2.3.1.85
   H(+) + trans-Hex-2-enoyl-[acp] + NADPH ⇌ Hexanoyl-[acp] + NADP(+)  (intracellular)
   Genes: EFS1_0222 or EFS1_2292

35. Octanoyl-[acyl-carrier protein]:malonyl-CoA C-acyltransferase(decarboxylating, oxoacyl- and enoyl-reducing and thioester-hydrolysing) (MNXR1848_i), EC 1.3.1.10, 2.3.1.85
   H(+) + trans-Oct-2-enoyl-[acp] + NADPH ⇌ NADP(+) + octanoyl-[acyl-carrier protein]  (intracellular)
   Genes: EFS1_0222 or EFS1_2292

36. Butyryl-[acyl-carrier protein]:malonyl-CoA C-acyltransferase(decarboxylating, oxoacyl- and enoyl-reducing and thioester-hydrolysing) (MNXR1844_i), EC 1.3.1.10
   H(+) + But-2-enoyl-[acyl-carrier protein] + NADPH ⇌ Butyryl-[acp] + NADP(+)  (intracellular)
   Genes: EFS1_0222 or EFS1_2292

37. Butyryl-[acyl-carrier protein]:malonyl-CoA C-acyltransferase(decarboxylating, oxoacyl- and enoyl-reducing) (MNXR1843_i), EC 1.3.1.9, 2.3.1.86
   H(+) + NADH(2-) + But-2-enoyl-[acyl-carrier protein] ⇌ Butyryl-[acp] + NAD(+)  (intracellular)
   Genes: EFS1_2292 or EFS1_0222

38. butyryl-[acyl-carrier protein]:malonyl-[acyl-carrier-protein] C-acyltransferase (decarboxylating) (MNXR36125_i), EC 2.3.1.179, 2.3.1.180, 2.3.1.41, 2.3.1.85, 2.3.1.86
   CO(2) + 3-Oxohexanoyl-[acp] + holo-[acyl-carrier protein] ⇌ carboxyacetyl-[acyl-carrier protein] + Butyryl-[acp]  (intracellular)
   Genes: EFS1_0223 or EFS1_2289

39. Malonyl-CoA:[acyl-carrier-protein] S-malonyltransferase (MNXR35619_i), EC 2.3.1.0, 2.3.1.39, 2.3.1.85, 2.3.1.86
   CoA + carboxyacetyl-[acyl-carrier protein] ⇌ malonyl-CoA(5-) + holo-[acyl-carrier protein]  (intracellular)
   Genes: EFS1_2291

40. Acetyl-CoA:carbon-dioxide ligase (ADP-forming) (MNXR358_i), EC 6.4.1.2
   H(+) + malonyl-CoA(5-) + ADP + phosphate ⇌ acetyl-CoA(4-) + ATP + bicarbonate  (intracellular)
   Genes: EFS1_2284 or EFS1_2285 or EFS1_2286 or EFS1_2288

41. Octanoyl-[acyl-carrier protein]:malonyl-CoA C-acyltransferase(decarboxylating, oxoacyl- and enoyl-reducing) (MNXR1847_i), EC 1.3.1.9, 2.3.1.86
   H(+) + NADH(2-) + trans-Oct-2-enoyl-[acp] ⇌ NAD(+) + octanoyl-[acyl-carrier protein]  (intracellular)
   Genes: EFS1_2292 or EFS1_0222

42. R07765 (MNXR1839_i), EC 1.3.1.93
   H(+) + NADH(2-) + (2E)-Octadecenoyl-[acp] ⇌ Octadecanoyl-[acyl-carrier protein] + NAD(+)  (intracellular)
   Genes: EFS1_0222 or EFS1_2292